1912855.5 (emmamglass/ProbioticsAndWomensHealth): Pyruvate metabolism
Organism: Faecalimonas umbilicata
8 reactions and 14 genes.
The model file names no subsystems; reactions are grouped by the subsystem or pathway that their identifiers have in BiGG, VMH, KEGG or MetaCyc, so a group may be only a fragment of its pathway.
Identifiers like csci:HDCHBGLK_03414 are KEGG genes, often of other species, which seem to stand in for this genome's matching genes.

- (R)-S-Lactoylglutathione + H2O <-> GSH + D-Lactate + H+ in the cytosol. Glyoxalase Ii (EC 3.1.2.6), encoded by haxi:HAALTHF_35130n or csci:HDCHBGLK_03414 or elim:B2M23_04670 or fpl:Ferp_0815.
- (R)-S-Lactoylglutathione <-> GSH + 2-Oxopropanal in the cytosol. (R)-S-Lactoylglutathione methylglyoxal-lyase (isomerizing) (EC 4.4.1.5), encoded by acel:acsn021_34240.
- NAD + D-Lactate <-> NADH + Pyruvate + H+ in the cytosol. D-Lactate Dehydrogenase (EC 1.1.1.28), encoded by ebm:SG0102_13240.
- Pyruvate + ATP + Phosphate -> Phosphoenolpyruvate + PPi + AMP + 2 H+ in the cytosol. Ppdk (EC 2.7.9.1), encoded by csci:HDCHBGLK_00184.
- NTP + Pyruvate <-> NDP + Phosphoenolpyruvate + H+ in the cytosol. NTP:pyruvate O2-phosphotransferase (EC 2.7.1.40), encoded by csci:HDCHBGLK_02898.
- CoA + Pyruvate <-> Acetyl-CoA + Formate in the cytosol. Pyruvate Formate Lyase (EC 2.3.1.54), encoded by csh:Closa_0315 or rus:RBI_II00009 or ctc:CTC_00936.
- NAD + L-Malate <-> NADH + CO2 + Pyruvate in the cytosol. 'malic' enzyme (EC 1.1.1.38, 1.1.1.39), encoded by rto:RTO_17840.
- Oxaloacetate + H+ -> CO2 + Pyruvate in the cytosol. Oxaloacetate Carboxy-Lyase (Pyruvate-Forming) (EC 1.1.1.38, 1.1.1.40, 4.1.1.112), encoded by kak:Kalk_04240 or byl:A4V09_05890.

Genes: haxi:HAALTHF_35130n, csci:HDCHBGLK_03414, elim:B2M23_04670, fpl:Ferp_0815, csci:HDCHBGLK_00184, csh:Closa_0315, rus:RBI_II00009, ctc:CTC_00936, csci:HDCHBGLK_02898, ebm:SG0102_13240, kak:Kalk_04240, byl:A4V09_05890, rto:RTO_17840, acel:acsn021_34240